cis-vaccenate biosynthesis in Ectocarpus
Subsystem of 16bestgem Ectocarpus sp6 SP, a genome-scale metabolic model of Ectocarpus. It holds 5 reactions and 17 genes.

reaction | equation | compartment | EC | gene rule | PMID
(Z)-hexadec-11-enoyl-[acyl-carrier protein]:malonyl-[acyl-carrier protein] C-acyltransferase (decarboxylating) | a palmitoleoyl-[acp] + a malonyl-[acp] + H+ -> an (11Z)-3-oxooctadec-11-enoyl-[acp] + CO2 + a soluble [acyl-carrier protein] | cytosol | - | (Ecto_sp6_S_contig3_9066_1) or (Ecto_sp6_S_contig12_2046_1) or (Ecto_sp6_S_contig97_18697_1) or (Ecto_sp6_S_contig3_9066_1 and Ecto_sp6_S_contig12_2046_1) or (Ecto_sp6_S_contig12_2052_1) | -
3-oxo-cis-vaccenoyl-[acyl-carrier protein] reductase | an (11Z)-3-oxooctadec-11-enoyl-[acp] + NADPH + H+ -> a (3R,11Z)-3-hydroxyoctadec-11-enoyl-[acp] + NADP+ | cytosol | - | (Ecto_sp6_S_contig134_3219_1) or (Ecto_sp6_S_contig4_11548_1) or (Ecto_sp6_S_contig48_12848_1) or (Ecto_sp6_S_contig18_5224_1) or (Ecto_sp6_S_contig4_11235_1) or (Ecto_sp6_S_contig1_299_1) | -
3-hydroxy-cis-vaccenoyl-[acyl-carrier protein] dehydratase | a (3R,11Z)-3-hydroxyoctadec-11-enoyl-[acp] -> a (2E,11Z)-octadeca-2,11-dienoyl-[acp] + H2O | cytosol | - | Ecto_sp6_S_contig16_4422_1 | -
RXN-9558 | a (2E,11Z)-octadeca-2,11-dienoyl-[acp] + NADH + H+ -> a cis-vaccenoyl-[acp] + NAD+ | cytosol | - | (Ecto_sp6_S_contig51_13622_1) or (Ecto_sp6_S_contig3_8965_1) or (Ecto_sp6_S_contig75_16644_1) | -
myristoyl-[acyl-carrier-protein] hydrolase | H2O + a cis-vaccenoyl-[acp] -> cis-vaccenate + a soluble [acyl-carrier protein] + H+ | cytosol | - | (Ecto_sp6_S_contig78_16844_1) or (Ecto_sp6_S_contig19_5505_1) or (Ecto_sp6_S_contig78_16844_1 and Ecto_sp6_S_contig43_12242_1) or (Ecto_sp6_S_contig43_12242_1) | -